Cardiolipin Biosynthesis CL(i-14:0/i-16:0/i-21:0/i-18:0) (SMP0063237, PW064196)

Organism: Homo sapiens
Category: Disease

Steps
1. NADH + Dihydroxyacetone phosphate + Hydrogen Ion => NAD + Glycerol 3-phosphate; catalyst: Glycerol-3-phosphate dehydrogenase [NAD(+)], cytoplasmic (GPD1)
2. Isotetradecanoyl-CoA + Glycerol 3-phosphate => Coenzyme A + LPA(i-14:0/0:0); catalyst: Glycerol-3-phosphate acyltransferase 1, mitochondrial (GPAM)
3. LPA(i-14:0/0:0) + Isohexadecanoyl-CoA => Coenzyme A + PA(i-14:0/i-16:0); catalyst: 1-acyl-sn-glycerol-3-phosphate acyltransferase epsilon (AGPAT5)
4. Cytidine triphosphate + PA(i-14:0/i-16:0) => CDP-DG(i-14:0/i-16:0) + Pyrophosphate; catalyst: Phosphatidate cytidylyltransferase 2 (CDS2); EC 2.7.7.41
5. CDP-DG(i-14:0/i-16:0) + Glycerol 3-phosphate => Cytidine monophosphate + PGP(i-14:0/i-16:0); catalyst: CDP-diacylglycerol--glycerol-3-phosphate 3-phosphatidyltransferase, mitochondrial (PGS1); EC 2.7.8.5
6. Water + PGP(i-14:0/i-16:0) => PG(i-14:0/i-16:0) + Phosphate; catalyst: Phosphatidylglycerophosphatase and protein-tyrosine phosphatase 1 (PTPMT1)
7. PG(i-14:0/i-16:0) + CDP-DG(i-21:0/i-18:0) => Cytidine monophosphate + CL(i-14:0/i-16:0/i-21:0/i-18:0); catalyst: Cardiolipin synthase (CRLS1)

Linked pathways
Glycolysis via Dihydroxyacetone phosphate

Proteins
Phosphatidate cytidylyltransferase 2 (CDS2, O95674); Cardiolipin synthase (CRLS1, Q9UJA2); CDP-diacylglycerol--glycerol-3-phosphate 3-phosphatidyltransferase, mitochondrial (PGS1, Q32NB8); Glycerol-3-phosphate acyltransferase 1, mitochondrial (GPAM, Q9HCL2); Glycerol-3-phosphate dehydrogenase [NAD(+)], cytoplasmic (GPD1, P21695); Phosphatidylglycerophosphatase and protein-tyrosine phosphatase 1 (PTPMT1, Q8WUK0); 1-acyl-sn-glycerol-3-phosphate acyltransferase epsilon (AGPAT5, Q9NUQ2)

Metabolites
CDP-DG(i-14:0/i-16:0); CDP-DG(i-21:0/i-18:0); CL(i-14:0/i-16:0/i-21:0/i-18:0); Coenzyme A; Cytidine monophosphate; Cytidine triphosphate; Dihydroxyacetone phosphate; Glycerol 3-phosphate; Hydrogen Ion; Isohexadecanoyl-CoA; Isotetradecanoyl-CoA; LPA(i-14:0/0:0); NAD; NADH; PA(i-14:0/i-16:0); PG(i-14:0/i-16:0); PGP(i-14:0/i-16:0); Phosphate; Pyrophosphate; Water

Description
Cardiolipin (CL) is an important component of the inner mitochondrial membrane where it constitutes about 20% of the total lipid composition. It is essential for the optimal function of numerous enzymes that are involved in mitochondrial energy metabolism. (Wikipedia) Cardiolipin biosynthesis occurs mainly in the mitochondria, but there also exists an alternative synthesis route for CDP-diacylglycerol that takes place in the endoplasmic reticulum. This second route may supplement this pathway. All membrane-localized enzymes are coloured dark green in the image. First, dihydroxyacetone phosphate (or glycerone phosphate) from glycolysis is used by the cytosolic enzyme glycerol-3-phosphate dehydrogenase [NAD(+)] to synthesize sn-glycerol 3-phosphate. Second, the mitochondrial outer membrane enzyme glycerol-3-phosphate acyltransferase esterifies an acyl-group to the sn-1 position of sn-glycerol 3-phosphate to form 1-acyl-sn-glycerol 3-phosphate (lysophosphatidic acid or LPA). Third, the enzyme 1-acyl-sn-glycerol-3-phosphate acyltransferase converts LPA into phosphatidic acid (PA or 1,2-diacyl-sn-glycerol 3-phosphate) by esterifying an acyl-group to the sn-2 position of the glycerol backbone. PA is then transferred to the inner mitochondrial membrane to continue cardiolipin synthesis. Fourth, magnesium-dependent phosphatidate cytidylyltransferase catalyzes the conversion of PA into CDP-diacylglycerol. Fifth, CDP-diacylglycerol--glycerol-3-phosphate 3-phosphatidyltransferase synthesizes phosphatidylglycerophosphate (PGP). Sixth, phosphatidylglycerophosphatase and protein-tyrosine phosphatase dephosphorylates PGP to form phosphatidylglycerol (PG). Last, cardiolipin synthase catalyzes the synthesis of cardiolipin by transferring a phosphatidyl group from a second CDP-diacylglycerol to PG. It requires a divalent metal cation cofactor. Newly synthesized cardiolipins undergo remodeling, a process carried out by the enzyme tafazzin. A mutated tafazzin gene disrupts this post-synthetic remodeling and causes Barth syndrome (BTHS), an X-linked human disease (PMID: 16973164). BTHS patients seem to lack acyl specificity and consequently, many potential cardiolipin species can exist (PMID: 16226238).

References
PMID 16678169, PMID 21173190, PMID 22409430, PMID 18238778, PMID 16460752, PMID 24549054, PMID 7772607, PMID 14702039, PMID 17974005